# Sulfur cycle - Pseudomonas simiae PICF7
KEGG pathway pff01320
Organism: Pseudomonas simiae PICF7 (Prokaryotes > Bacteria > other Gammaproteobacteria > Pseudomonas)
Projected from a reference pathway through KEGG orthologs, so not all of it need apply to this organism.
Only part of this genome's gene assignments is listed here.
Class: Pathway map

Sulfur is one of the six most common chemical elements CHNOPS that constitute living organisms. This map shows a biogeochemical cycle of sulfur compounds and how different microorganisms are responsible for chemical transformations under different environments including atmospheric, hydrospheric and lithospheric environments. Details of chemical reactions and responsible enzymes are shown in map00920 for Sulfur metabolism. Here chemical transformations are represented by KEGG modules, including sulfur reduction from elemental sulfur to hydrogen sulfide by sulfur-reducing bacteria and archaea, sulfide oxidation from hydrogen sulfide to elemental sulfur by sulfur-oxidizing phototrophs, sulfur oxidataion from thiosulfate to sulfate by sulfur-oxidizing chemotrophs, dissimilatory sulfate reduction by sulfate-reducing bacteria and archaea, and assimilatory sulfate reduction by both prokaryotes and eukaryotes excluding animals.

## Assimilatory sulfate reduction, sulfate => H2S (module M00176, complete in this genome)
1. Sulfate => Adenylyl sulfate. ATP + Sulfate <=> Diphosphate + Adenylyl sulfate (R00529, EC 2.7.7.4). Catalysed by bifunctional enzyme CysN/CysC: PFLUOLIPICF704515; sulfate adenylyltransferase subunit 2: PFLUOLIPICF704520.
2. Adenylyl sulfate => 3'-Phosphoadenylyl sulfate. ATP + Adenylyl sulfate <=> ADP + 3'-Phosphoadenylyl sulfate (R00509, EC 2.7.1.25). Catalysed by adenylylsulfate kinase: PFLUOLIPICF727130; bifunctional enzyme CysN/CysC: PFLUOLIPICF704515.
3. 3'-Phosphoadenylyl sulfate => Sulfite. Reaction R02021.
4. Sulfite => Hydrogen sulfide. Reaction R00858 or R00859.

## Further reactions
  Hydrogen sulfide => L-Cysteine. O-Acetyl-L-serine + Hydrogen sulfide <=> L-Cysteine + Acetate (R00897, EC 2.5.1.47). Catalysed by cysteine synthase: PFLUOLIPICF700695, PFLUOLIPICF701640.

## Modules complete in this genome
  Cysteine biosynthesis, serine => cysteine (M00021)
  Assimilatory sulfate reduction, sulfate => H2S (M00176)
